# Cardiolipin Biosynthesis CL(22:6(4Z,7Z,10Z,13Z,16Z,19Z)/14:0/20:5(5Z,8Z,11Z,14Z,17Z)/18:0) (SMP0230080)

Organism: Homo sapiens
Category: Metabolite Pathway / Metabolic

## Reactions among these elements
1. Dihydroxyacetone phosphate + NADH => Glycerol 3-phosphate + NAD; enzyme: Glycerol-3-phosphate dehydrogenase [NAD(+)], cytoplasmic (GPD1)
2. Docosahexaenoyl-CoA + Glycerol 3-phosphate => Coenzyme A + LysoPA(22:6(4Z,7Z,10Z,13Z,16Z,19Z)/0:0); enzyme: Glycerol-3-phosphate acyltransferase (GPAM)

## Proteins
Glycerol-3-phosphate dehydrogenase [NAD(+)], cytoplasmic (GPD1, P21695); 1-Acyl-sn-glycerol-3-phosphate acyltransferase epsilon (AGPAT5, Q9NUQ2); Phosphatidate cytidylyltransferase 2 (CDS2, O95674); CDP-diacylglycerol--glycerol-3-phosphate 3-phosphatidyltransferase, mitochondrial (PGS1, Q32NB8); Phosphatidylglycerophosphatase and protein-tyrosine phosphatase 1 (PTPMT1, Q8WUK0); Cardiolipin synthase (CRLS1, Q9UJA2); Glycerol-3-phosphate acyltransferase

## Genes in the diagram
GPAM

## Metabolites
Coenzyme A; Cytidine monophosphate; Cytidine triphosphate; Dihydroxyacetone phosphate; Docosahexaenoyl-CoA; Glycerol 3-phosphate; Hydrogen Ion; LysoPA(22:6(4Z,7Z,10Z,13Z,16Z,19Z)/0:0); NAD; NADH; PA(22:6(4Z,7Z,10Z,13Z,16Z,19Z)/14:0); PG(16:0/16:0); Phosphate; Pyrophosphate; Tetradecanoyl-CoA ; Water

## Description
Cardiolipin (CL) is an important component of the inner mitochondrial membrane where it constitutes about 20% of the total lipid composition. It is essential for the optimal function of numerous enzymes that are involved in mitochondrial energy metabolism (Wikipedia). Cardiolipin biosynthesis occurs mainly in the mitochondria, but there also exists an alternative synthesis route for CDP-diacylglycerol that takes place in the endoplasmic reticulum. This second route may supplement this pathway. All membrane-localized enzymes are coloured dark green in the image. First, dihydroxyacetone phosphate (or glycerone phosphate) from glycolysis is used by the cytosolic enzyme glycerol-3-phosphate dehydrogenase [NAD(+)] to synthesize sn-glycerol 3-phosphate. Second, the mitochondrial outer membrane enzyme glycerol-3-phosphate acyltransferase esterifies an acyl-group to the sn-1 position of sn-glycerol 3-phosphate to form 1-acyl-sn-glycerol 3-phosphate (lysophosphatidic acid or LPA). Third, the enzyme 1-acyl-sn-glycerol-3-phosphate acyltransferase converts LPA into phosphatidic acid (PA or 1,2-diacyl-sn-glycerol 3-phosphate) by esterifying an acyl-group to the sn-2 position of the glycerol backbone. PA is then transferred to the inner mitochondrial membrane to continue cardiolipin synthesis. Fourth, magnesium-dependent phosphatidate cytidylyltransferase catalyzes the conversion of PA into CDP-diacylglycerol. Fifth, CDP-diacylglycerol--glycerol-3-phosphate 3-phosphatidyltransferase synthesizes phosphatidylglycerophosphate (PGP). Sixth, phosphatidylglycerophosphatase and protein-tyrosine phosphatase dephosphorylates PGP to form phosphatidylglycerol (PG). Last, cardiolipin synthase catalyzes the synthesis of cardiolipin by transferring a phosphatidyl group from a second CDP-diacylglycerol to PG. It requires a divalent metal cation cofactor.

## References
PMID 16678169, PMID 21173190, PMID 22409430, PMID 16460752, PMID 24549054, PMID 7772607, PMID 14702039, PMID 17974005